Pathway: 2-Oxocarboxylic acid metabolism - Fretibacter rubidus
KEGG pathway frb01210
Organism: Fretibacter rubidus (Prokaryotes > Bacteria > Alphaproteobacteria > Fretibacter)
The steps and any description are KEGG's general ones. This genome's genes are matched to them by orthology.
Only part of this genome's gene assignments is listed here.
Class: Pathway map

Valine/isoleucine biosynthesis, pyruvate => valine / 2-oxobutanoate => isoleucine (module M00019, complete in this genome):
Step 1: Pyruvate => (S)-2-Acetolactate. (S)-2-Acetolactate + CO2 <=> 2 Pyruvate (R00226, EC 2.2.1.6). Catalysed by acetolactate synthase I/II/III large subunit: ilvG (AB6B37_09790).
Step 2: (S)-2-Acetolactate <=> 3-Hydroxy-3-methyl-2-oxobutanoic acid (R05071, EC 1.1.1.86). Catalysed by ketol-acid reductoisomerase: ilvC (AB6B37_09795).
Step 3: 3-Hydroxy-3-methyl-2-oxobutanoic acid => (R)-2,3-Dihydroxy-3-methylbutanoate. (R)-2,3-Dihydroxy-3-methylbutanoate + NADP+ <=> 3-Hydroxy-3-methyl-2-oxobutanoic acid + NADPH + H+ (R04440, EC 1.1.1.86). Catalysed by ketol-acid reductoisomerase: ilvC.
- Alternative to steps 2-3: (S)-2-Acetolactate => (R)-2,3-Dihydroxy-3-methylbutanoate. (R)-2,3-Dihydroxy-3-methylbutanoate + NADP+ <=> (S)-2-Acetolactate + NADPH + H+ (R04439, EC 1.1.1.86). Catalysed by ketol-acid reductoisomerase: ilvC.
Step 4: (R)-2,3-Dihydroxy-3-methylbutanoate => 3-Methyl-2-oxobutanoic acid. Reaction R04441.
Step 5: 3-Methyl-2-oxobutanoic acid <=> L-Valine. Reaction R01214.
Step 6: New starting compound: 2-Oxobutanoate => (S)-2-Aceto-2-hydroxybutanoate. Pyruvate + 2-Oxobutanoate <=> (S)-2-Aceto-2-hydroxybutanoate + CO2 (R08648, EC 2.2.1.6). Catalysed by acetolactate synthase I/II/III large subunit: ilvG.
Step 7: (S)-2-Aceto-2-hydroxybutanoate <=> (R)-3-Hydroxy-3-methyl-2-oxopentanoate (R05069, EC 1.1.1.86). Catalysed by ketol-acid reductoisomerase: ilvC.
Step 8: (R)-3-Hydroxy-3-methyl-2-oxopentanoate => (R)-2,3-Dihydroxy-3-methylpentanoate. (R)-2,3-Dihydroxy-3-methylpentanoate + NADP+ <=> (R)-3-Hydroxy-3-methyl-2-oxopentanoate + NADPH + H+ (R05068, EC 1.1.1.86). Catalysed by ketol-acid reductoisomerase: ilvC.
Step 9: (R)-2,3-Dihydroxy-3-methylpentanoate => (S)-3-Methyl-2-oxopentanoic acid. Reaction R05070.
Step 10: (S)-3-Methyl-2-oxopentanoic acid <=> L-Isoleucine. Reaction R02199.

Citrate cycle, first carbon oxidation, oxaloacetate => 2-oxoglutarate (module M00010, complete in this genome):
Step 1: Oxaloacetate + Acetyl-CoA => Citrate. Reaction R00351.
Step 2: Citrate => Isocitrate. Citrate <=> cis-Aconitate + H2O (R01325, EC 4.2.1.3). Catalysed by aconitate hydratase A / 2-methylisocitrate dehydratase: acnA (AB6B37_15445). Then: Isocitrate <=> cis-Aconitate + H2O (R01900, EC 4.2.1.3). Catalysed by aconitate hydratase A / 2-methylisocitrate dehydratase: acnA. Alternatively: Citrate <=> Isocitrate (R01324, EC 4.2.1.3). Catalysed by aconitate hydratase A / 2-methylisocitrate dehydratase: acnA.
Step 3: Isocitrate => 2-Oxoglutarate. Isocitrate + NADP+ <=> Oxalosuccinate + NADPH + H+ (R01899, EC 1.1.1.42). Catalysed by isocitrate dehydrogenase: AB6B37_05555. Then: Oxalosuccinate <=> 2-Oxoglutarate + CO2 (R00268, EC 1.1.1.42). Catalysed by isocitrate dehydrogenase: AB6B37_05555. Alternatively: Isocitrate + NADP+ <=> 2-Oxoglutarate + CO2 + NADPH + H+ (R00267, EC 1.1.1.42). Catalysed by isocitrate dehydrogenase: AB6B37_05555.

Leucine biosynthesis, 2-oxoisovalerate => 2-oxoisocaproate (module M00432, complete in this genome):
Step 1: 3-Methyl-2-oxobutanoic acid + Acetyl-CoA => alpha-Isopropylmalate. Reaction R01213.
Step 2: alpha-Isopropylmalate => (2R,3S)-3-Isopropylmalate. alpha-Isopropylmalate <=> 2-Isopropylmaleate + H2O (R03968, EC 4.2.1.33). Catalysed by 3-isopropylmalate/(R)-2-methylmalate dehydratase small subunit: leuD (AB6B37_06785), leuD (AB6B37_09765). Then: (2R,3S)-3-Isopropylmalate <=> 2-Isopropylmaleate + H2O (R04001, EC 4.2.1.33). Catalysed by 3-isopropylmalate/(R)-2-methylmalate dehydratase small subunit: leuD.
Step 3: (2R,3S)-3-Isopropylmalate => 4-Methyl-2-oxopentanoate. (2R,3S)-3-Isopropylmalate + NAD+ <=> (2S)-2-Isopropyl-3-oxosuccinate + NADH + H+ (R04426, EC 1.1.1.85). Catalysed by 3-isopropylmalate dehydrogenase: leuB (AB6B37_09760). Then: 4-Methyl-2-oxopentanoate + CO2 <=> (2S)-2-Isopropyl-3-oxosuccinate (R01652). Non-enzymatic.

Further reactions:
- N-Acetyl-L-glutamate 5-phosphate => N-Acetyl-L-glutamate 5-semialdehyde. N-Acetyl-L-glutamate 5-semialdehyde + Orthophosphate + NADP+ <=> N-Acetyl-L-glutamate 5-phosphate + NADPH + H+ (R03443, EC 1.2.1.38). Catalysed by N-acetyl-gamma-glutamyl-phosphate reductase: argC (AB6B37_04650).
- (R)-2-Methylmalate => 2-Methylmaleate. (R)-2-Methylmalate <=> 2-Methylmaleate + H2O (R03896, EC 4.2.1.35). Catalysed by 3-isopropylmalate/(R)-2-methylmalate dehydratase small subunit: leuD.
- 2-Methylmaleate => D-erythro-3-Methylmalate. 2-Methylmaleate + H2O <=> D-erythro-3-Methylmalate (R03898, EC 4.2.1.35). Catalysed by 3-isopropylmalate/(R)-2-methylmalate dehydratase small subunit: leuD.
- D-erythro-3-Methylmalate => 2-Oxobutanoate. 2-Oxobutanoate + CO2 + NADH + H+ <=> D-erythro-3-Methylmalate + NAD+ (R00994, EC 1.1.1.85). Catalysed by 3-isopropylmalate dehydrogenase: leuB.
- Links 2-Oxoglutarate + L-Phenylalanine and L-Glutamate + Phenylpyruvate. L-Phenylalanine + 2-Oxoglutarate <=> Phenylpyruvate + L-Glutamate (R00694, EC 2.6.1.1). Catalysed by aspartate aminotransferase: AB6B37_13425.
- Links 2-Oxoglutarate + L-Tyrosine and L-Glutamate + 3-(4-Hydroxyphenyl)pyruvate. L-Tyrosine + 2-Oxoglutarate <=> 3-(4-Hydroxyphenyl)pyruvate + L-Glutamate (R00734, EC 2.6.1.1). Catalysed by aspartate aminotransferase: AB6B37_13425.
- 2-Oxoglutarate => Succinyl-CoA. 2-Oxoglutarate + CoA + NAD+ <=> Succinyl-CoA + CO2 + NADH + H+ (R08549, EC 1.2.1.105). Catalysed by dihydrolipoyl dehydrogenase: lpdA (AB6B37_00200), lpdA (AB6B37_04825); 2-oxoglutarate dehydrogenase E2 component (dihydrolipoamide succinyltransferase): odhB (AB6B37_00180).
- 2-Oxoadipate => Glutaryl-CoA. 2-Oxoadipate + CoA + NAD+ <=> Glutaryl-CoA + CO2 + NADH + H+ (R01933, EC 1.2.1.-). Catalysed by dihydrolipoyl dehydrogenase: lpdA; 2-oxoglutarate dehydrogenase E2 component (dihydrolipoamide succinyltransferase): odhB.
- Pyruvate => Acetyl-CoA. Pyruvate + CoA + NAD+ <=> Acetyl-CoA + CO2 + NADH + H+ (R00209, EC 1.2.1.104). Catalysed by pyruvate dehydrogenase E1 component subunit alpha: pdhA (AB6B37_04790); pyruvate dehydrogenase E1 component subunit beta: AB6B37_04805; dihydrolipoyl dehydrogenase: lpdA; pyruvate dehydrogenase E2 component (dihydrolipoyllysine-residue acetyltransferase): AB6B37_04815.
- 3-Methyl-2-oxobutanoic acid => 2-Methylpropanoyl-CoA. 3-Methyl-2-oxobutanoic acid + CoA + NAD+ <=> 2-Methylpropanoyl-CoA + CO2 + NADH + H+ (R01210, EC 1.2.1.25). Catalysed by dihydrolipoyl dehydrogenase: lpdA; 2-oxoisovalerate dehydrogenase E1 component: AB6B37_05055.
- (S)-3-Methyl-2-oxopentanoic acid => (S)-2-Methylbutanoyl-CoA. (S)-3-Methyl-2-oxopentanoic acid + CoA + NAD+ <=> (S)-2-Methylbutanoyl-CoA + CO2 + NADH + H+ (R03171, EC 1.2.1.25). Catalysed by dihydrolipoyl dehydrogenase: lpdA; 2-oxoisovalerate dehydrogenase E1 component: AB6B37_05055.
- Oxaloacetate <=> L-Aspartate. L-Aspartate + 2-Oxoglutarate <=> Oxaloacetate + L-Glutamate (R00355, EC 2.6.1.1). Catalysed by aspartate aminotransferase: AB6B37_13425.
- alpha-Isopropylmalate => (2R,3S)-3-Isopropylmalate. (2R,3S)-3-Isopropylmalate <=> alpha-Isopropylmalate (R10170, EC 4.2.1.33). Catalysed by 3-isopropylmalate/(R)-2-methylmalate dehydratase small subunit: leuD.
- (2R,3S)-3-Isopropylmalate => 4-Methyl-2-oxopentanoate. (2R,3S)-3-Isopropylmalate + NAD+ <=> 4-Methyl-2-oxopentanoate + CO2 + NADH + H+ (R10052, EC 1.1.1.85). Catalysed by 3-isopropylmalate dehydrogenase: leuB.
- 4-Methyl-2-oxopentanoate => 3-Methylbutanoyl-CoA. 4-Methyl-2-oxopentanoate + CoA + NAD+ <=> 3-Methylbutanoyl-CoA + CO2 + NADH + H+ (R01651, EC 1.2.1.25). Catalysed by dihydrolipoyl dehydrogenase: lpdA; 2-oxoisovalerate dehydrogenase E1 component: AB6B37_05055.

Modules complete in this genome:
- Valine/isoleucine biosynthesis, pyruvate => valine / 2-oxobutanoate => isoleucine (M00019)
- Ornithine biosynthesis, glutamate => ornithine (M00028)
- Citrate cycle, first carbon oxidation, oxaloacetate => 2-oxoglutarate (M00010)
- Citrate cycle, second carbon oxidation, 2-oxoglutarate => oxaloacetate (M00011)
- Leucine biosynthesis, 2-oxoisovalerate => 2-oxoisocaproate (M00432)
- Pyruvate oxidation, pyruvate => acetyl-CoA (M00307)
